One subsystem of 887712.6 (emmamglass/PATHGENN), a genome-scale metabolic model of Chlamydia trachomatis L2c: 6 reactions and 6 genes.
The model file names no subsystems; reactions are grouped by the subsystem or pathway that their identifiers have in BiGG, VMH, KEGG or MetaCyc, so a group may be only a fragment of its pathway.
The model names genes by KEGG entries, such as ctrp:L11322_00670. These are probably homologs, not this organism's own genes.

1. L-erythro-4-Hydroxyglutamate:2-oxoglutarate aminotransferase, EC 2.6.1.1, 2.6.1.23
   2-Oxoglutarate + (2S,4R)-2-amino-4-hydroxypentanedioate <-> L-Glutamate + (2R)-2-hydroxy-4-oxopentanedioate  (cytosol)
   Genes: ctrp:L11322_00670

2. ATP:creatine N-phosphotransferase, EC 2.7.3.2
   Creatine + ATP <-> Phosphocreatine + ADP + H+  (cytosol)
   Genes: opr:Ocepr_1794

3. ARGDC, EC 4.1.1.19
   L-Arginine + H+ <-> Agmatine + CO2  (cytosol)
   Genes: ctfs:CTRC342_01980 or ctrp:L11322_00387

4. Acetyl-Coa:Putrescine N-Acetyltransferase, EC 2.3.1.57
   Putrescine + Acetyl-CoA -> N-Acetylputrescine + CoA + H+  (cytosol)
   Genes: hli:HLI_15210

5. 4-Guanidinobutanamide amidohydrolase, EC 3.5.1.4
   4-Guanidinobutanamide + H2O -> 4-Guanidinobutanoate + NH3  (cytosol)
   Genes: lagg:B0E33_10030

6. rxn05776, EC 3.4.11.5
   L-Proline -> H2O  (cytosol)

Subsystem: Arginine and proline metabolism